One subsystem of Path2Models BMID000000141658, a genome-scale metabolic model of Pseudomonas fulva (strain 12-X): 13 reactions and 21 genes.
The model assigns no subsystems; reactions are grouped by the KEGG pathway of their KEGG reaction, so a group may be only a fragment of its pathway. Arrows are two-way because the pipeline did not curate directions.

1. ATP:FMN adenylyltransferase, EC 2.7.7.2
   H(+) + ATP + flavin mononucleotide ⇌ diphosphate(3-) + FAD  (intracellular)
   Genes: Psefu_0738 or MetaCyc_GHQV_755_MONOMER

2. GTP 7,8-8,9-dihydrolase (diphosphate-forming), EC 3.5.4.25
   3 H2O + GTP ⇌ 2 H(+) + diphosphate(3-) + formate + 2,5-diamino-4-hydroxy-6-(5-phosphonatoribosylamino)pyrimidine(3-)  (intracellular)
   Genes: Psefu_0084 or Psefu_0688 or Psefu_3777 or MetaCyc_GHQV_3851_MONOMER

3. 2,5-Diamino-6-hydroxy-4-(5-phosphoribosylamino)-pyrimidine 2-aminohydrolase, EC 3.5.4.26
   H(+) + H2O + 2,5-diamino-4-hydroxy-6-(5-phosphonatoribosylamino)pyrimidine(3-) ⇌ NH4(+) + 5-amino-6-(5-phospho-D-ribosylamino)uracil  (intracellular)
   Genes: Psefu_0685 or MetaCyc_GHQV_702_MONOMER

4. 5-amino-6-(5-phosphoribitylamino)uracil:NADP+ 1'-oxidoreductase, EC 1.1.1.193
   H(+) + 5-amino-6-(5-phospho-D-ribosylamino)uracil + NADPH ⇌ 5-amino-6-(5-phospho-D-ribitylamino)uracil + NADP(+)  (intracellular)
   Genes: Psefu_0685 or MetaCyc_GHQV_702_MONOMER

5. R07280, EC 3.1.3.-
   5-amino-6-(D-ribitylamino)uracil + phosphate ⇌ 5-amino-6-(5-phospho-D-ribitylamino)uracil + H2O  (intracellular)

6. FMNH2:NADP+ oxidoreductase, EC 1.5.1.-, 1.5.1.29, 1.5.1.38, 1.5.1.39
   2 H(+) + flavin mononucleotide + NADPH ⇌ FMNH2 + NADP(+)  (intracellular)
   Genes: Psefu_4130 or MetaCyc_GHQV_4210_MONOMER or MetaCyc_GHQV_2332_MONOMER or MetaCyc_GHQV_3915_MONOMER

7. R09083, EC 1.14.99.40
   5,6-dimethylbenzimidazole + H2O + D-erythrose 4-phosphate(2-) ⇌ FMNH2 + dioxygen  (intracellular)
   Genes: Psefu_1876

8. FMNH2:NAD+ oxidoreductase, EC 1.5.1.-, 1.5.1.29, 1.5.1.39, 1.5.1.41, 1.5.1.42
   2 H(+) + NADH(2-) + flavin mononucleotide ⇌ FMNH2 + NAD(+)  (intracellular)
   Genes: Psefu_4130

9. D-ribulose 5-phosphate formate-lyase (L-3,4-dihydroxybutan-2-one 4-phosphate-forming), EC 4.1.99.12
   H(+) + 1-deoxy-L-glycero-tetrulose 4-phosphate + formate ⇌ D-ribulose 5-phosphate(2-)  (intracellular)
   Genes: Psefu_0084 or Psefu_0688 or MetaCyc_GHQV_84_MONOMER or MetaCyc_GHQV_705_MONOMER

10. ATP:riboflavin 5'-phosphotransferase, EC 2.7.1.26
   H(+) + flavin mononucleotide + ADP ⇌ riboflavin + ATP  (intracellular)
   Genes: Psefu_0738 or MetaCyc_GHQV_755_MONOMER

11. 6,7-Dimethyl-8-(1-D-ribityl)lumazine:6,7-dimethyl-8-(1-D-ribityl)lumazine 2,3-butanediyltransferase, EC 2.5.1.9
   H(+) + riboflavin + 5-amino-6-(D-ribitylamino)uracil ⇌ H(+) + 2 6,7-dimethyl-8-(1-D-ribityl)lumazine  (intracellular)
   Genes: Psefu_0687 or MetaCyc_GHQV_703_MONOMER or MetaCyc_GHQV_704_MONOMER

12. 5-amino-6-(D-ribitylamino)uracil butanedionetransferase, EC 2.5.1.78, 2.5.1.9
   H(+) + 6,7-dimethyl-8-(1-D-ribityl)lumazine + 2 H2O + phosphate ⇌ H(+) + 1-deoxy-L-glycero-tetrulose 4-phosphate + 5-amino-6-(D-ribitylamino)uracil  (intracellular)
   Genes: Psefu_0686 or Psefu_0689 or MetaCyc_GHQV_706_MONOMER

13. CTP:riboflavin 5'-phosphotransferase, EC 2.7.1.161
   H(+) + CDP + flavin mononucleotide ⇌ riboflavin + CTP(3-)  (intracellular)
   Genes: Psefu_0738

Genes: Psefu_0084, Psefu_0688, MetaCyc_GHQV_84_MONOMER, MetaCyc_GHQV_705_MONOMER, Psefu_0738, MetaCyc_GHQV_755_MONOMER, Psefu_3777, MetaCyc_GHQV_3851_MONOMER, Psefu_0685, MetaCyc_GHQV_702_MONOMER, Psefu_0686, Psefu_0689, MetaCyc_GHQV_706_MONOMER, Psefu_0687, MetaCyc_GHQV_703_MONOMER, MetaCyc_GHQV_704_MONOMER, Psefu_4130, MetaCyc_GHQV_4210_MONOMER, MetaCyc_GHQV_2332_MONOMER, MetaCyc_GHQV_3915_MONOMER, Psefu_1876

Subsystem: Riboflavin metabolism